D-Glutamine and D-glutamate metabolism in Liberibacter solanacearum (strain CLso-ZC1)
Subsystem of Path2Models BMID000000140591, a genome-scale metabolic model of Liberibacter solanacearum (strain CLso-ZC1). It holds 7 reactions and 15 genes.
The model assigns no subsystems; reactions are grouped by the KEGG pathway of their KEGG reaction, so a group may be only a fragment of its pathway. Arrows are two-way because the pipeline did not curate directions.

1. L-Glutamine amidohydrolase (MNXR32746_i), EC 1.4.1.13, 1.4.7.1, 3.5.1.2, 3.5.1.38, 4.3.3.6, 6.3.5.4, 6.3.5.5
   H2O + L-glutamine zwitterion <-> NH4(+) + L-glutamate  (intracellular)
   Genes: CKC_RS04150 [CKC_04340] or CKC_RS02700 [CKC_02760] or glnA [CKC_05190] or MetaCyc_GHHM_377_MONOMER or MetaCyc_GHHM_401_MONOMER or MetaCyc_GHHM_900_MONOMER

2. L-glutamate:NAD+ oxidoreductase (deaminating) (MNXR32818_i), EC 1.4.1.2, 1.4.1.3, 1.4.1.4
   H2O + NAD(+) + L-glutamate <-> H(+) + NADH(2-) + NH4(+) + 2-oxoglutarate  (intracellular)
   Genes: CKC_RS01960 [CKC_02020] or CKC_RS00240 [CKC_00265] or MetaCyc_GHHM_420_MONOMER

3. L-Glutamate:NADP+ oxidoreductase (deaminating) (MNXR33333_i), EC 1.4.1.13, 1.4.1.2, 1.4.1.3, 1.4.1.4
   H2O + NADP(+) + L-glutamate <-> H(+) + NH4(+) + 2-oxoglutarate + NADPH  (intracellular)
   Genes: CKC_RS00240 [CKC_00265] or CKC_RS01960 [CKC_02020]

4. D-Glutamine amidohydrolase (MNXR6613_i), EC 3.5.1.2, 3.5.1.35, 3.5.1.38
   NH4(+) + D-glutamate <-> D-glutamine + H2O  (intracellular)
   Genes: CKC_RS04150 [CKC_04340]

5. glutamate racemase (MNXR31606_i), EC 5.1.1.3
   L-glutamate <-> D-glutamate  (intracellular)
   Genes: murI [CKC_04350] or MetaCyc_GHHM_902_MONOMER

6. UDP-N-acetylmuramoyl-L-alanine:D-glutamate ligase(ADP-forming) (MNXR5205_i), EC 6.3.2.9
   H(+) + ADP + phosphate + UDP-N-acetylmuramoyl-L-alanyl-D-glutamate(4-) <-> UDP-N-acetylmuramoyl-L-alaninate(3-) + ATP + D-glutamate  (intracellular)
   Genes: murD [CKC_03345] or MetaCyc_GHHM_699_MONOMER

7. UDP-N-acetylmuramate:L-alanine ligase (ADP-forming) (MNXR55986_i), EC 6.3.2.8
   H(+) + UDP-N-acetylmuramoyl-L-alaninate(3-) + ADP + phosphate <-> ATP + L-alanine zwitterion + UDP-N-acetyl-alpha-D-muramate  (intracellular)
   Genes: murC [CKC_03360] or MetaCyc_GHHM_702_MONOMER

Genes: CKC_RS01960, CKC_RS00240, MetaCyc_GHHM_420_MONOMER, CKC_RS04150, CKC_RS02700, glnA, MetaCyc_GHHM_377_MONOMER, MetaCyc_GHHM_401_MONOMER, MetaCyc_GHHM_900_MONOMER, murC, MetaCyc_GHHM_702_MONOMER, murD, MetaCyc_GHHM_699_MONOMER, murI, MetaCyc_GHHM_902_MONOMER